A KEGG organism pathway
Organism: Enterobacter sp. JBIWA008 (Prokaryotes > Bacteria > Enterobacteria > Enterobacter)
Derived from the reference map by orthology, which does not show that the pathway is active here.
Only part of this genome's gene assignments is listed here.

Genes:
  xthA (KGP24_09975): exodeoxyribonuclease III [K01142; EC 3.1.11.2]
  tag (KGP24_01180): DNA-3-methyladenine glycosylase I [K01246; EC 3.2.2.20]
  alkA (KGP24_15130): DNA-3-methyladenine glycosylase II [K01247; EC 3.2.2.21]
  polA (KGP24_22960): DNA polymerase I [K02335; EC 2.7.7.7]
  mutY (KGP24_19315): A/G-specific adenine glycosylase [K03575; EC 3.2.2.31]
  ung (KGP24_17115): uracil-DNA glycosylase [K03648; EC 3.2.2.27]
  recJ (KGP24_18955): single-stranded-DNA-specific exonuclease [K07462; EC 3.1.-.-]
  mutM (KGP24_00805): formamidopyrimidine-DNA glycosylase [K10563; EC 3.2.2.23, 4.2.99.18]
  nth (KGP24_10640): endonuclease III [K10773; EC 3.2.2.-, 4.2.99.18]

This pathway is Base excision repair - Enterobacter sp. JBIWA008.
KEGG pathway env03410
Class: Genetic Information Processing > Replication and repair
